Propanoate metabolism in Escherichia coli KTE55
Subsystem of AGORA2 Escherichia coli KTE55, a genome-scale metabolic model of Escherichia coli KTE55, version 2.01. It holds 16 reactions and 33 genes.

- 2-Hydroxybutyrate + Nicotinamide adenine dinucleotide <=> 2-Oxobutanoate + proton + Nicotinamide adenine dinucleotide - reduced in the cytosol. 2-Hydroxybutyrate:NAD+ Oxidoreductase (EC 1.1.1.27), encoded by A1SI_RS22640 or A1SI_RS01875.
- 2-Oxobutanoate + Coenzyme A => Formate + Propanoyl-CoA in the cytosol. 2-Oxobutanoate formate lyase (EC 2.3.1.54), encoded by (A1SI_RS17035 or A1SI_RS00120 or A1SI_RS04495 or A1SI_RS22410) or A1SI_RS04495.
- Water + Oxaloacetate + Propanoyl-CoA => 2-methylcitrate(3-) + Coenzyme A + proton in the cytosol. 2-Methylcitrate Synthase (EC 2.3.3.5), encoded by (WP_001285893.1 or A1SI_RS19085) or A1SI_RS24225.
- 2-methylcitrate(3-) => (Z)-but-2-ene-1,2,3-tricarboxylate + Water in the cytosol. 2-methylcitrate dehydratase (EC 4.2.1.79), encoded by WP_001275885.1 or A1SI_RS19080.
- (Z)-but-2-ene-1,2,3-tricarboxylate + Water => (2S,3R)-3-hydroxybutane-1,2,3-tricarboxylate in the cytosol. 2-methylisocitrate dehydratase (EC 4.2.1.99), no gene assigned.
- (2S,3R)-3-hydroxybutane-1,2,3-tricarboxylate <=> Pyruvate + Succinate in the cytosol. methylisocitrate lyase (EC 4.1.3.30), encoded by WP_000052170.1 or A1SI_RS19090.
- Malonyl-CoA + Pyruvate <=> Acetyl-CoA + Oxaloacetate in the cytosol. Malonyl CoA pyruvate carboxytransferase, encoded by A1SI_RS22905.
- (S)-methylmalonyl-CoA(5-) + Pyruvate <=> Oxaloacetate + Propanoyl-CoA in the cytosol. S 2 Methyl 3 oxopropanoyl CoA pyruvate carboxyltransferase, encoded by A1SI_RS22905.
- choloyl-CoA(4-) + Propanoyl-CoA <=> 3alpha,7alpha,12alpha-trihydroxy-24-oxo-5beta-cholestan-26-oyl-CoA(4-) + Coenzyme A in the cytosol. Propanoyl-CoA:acetyl-CoA C-acyltransferase, encoded by WP_001350624.1 or A1SI_RS19060.
- hydrogenphosphate + Propanoyl-CoA => Coenzyme A + Propanoyl phosphate in the cytosol. Phosphate acetyltransferase (EC 2.3.1.8), encoded by A1SI_RS09175 or WP_001555931.1 or WP_000584523.1.
- ADP + Propanoyl phosphate <=> ATP + Propionate in the cytosol. Propionate kinase (EC 2.7.2.1), encoded by (A1SI_RS09180 or WP_000095707.1 or A1SI_RS04490) or (A1SI_RS04490 or WP_001298325.1) or (WP_001298325.1 or A1SI_RS04490).
- ATP + Coenzyme A + Propionate => ADP + hydrogenphosphate + Propanoyl-CoA in the cytosol. Acetate Coenzyme A Ligase (ADP-Forming) (EC 6.2.1.13), encoded by (A1SI_RS23835 or WP_000078225.1) and (WP_000010273.1 or A1SI_RS19075).
- ATP + Coenzyme A + Propionate => AMP + Propanoyl-CoA + Diphosphate in the cytosol. Acetyl Coenzyme A Synthase (Propionate) (EC 6.2.1.17), encoded by A1SI_RS19075 or WP_000010273.1.
- 3-hydroxypropionate + Nicotinamide adenine dinucleotide <=> proton + 3-oxopropanoate + Nicotinamide adenine dinucleotide - reduced in the cytosol. 3-Hydroxypropionate Dehydrogenase (EC 1.1.1.59), encoded by A1SI_RS12945.
- Coenzyme A + 3-oxopropanoate + Nicotinamide adenine dinucleotide phosphate <=> proton + Malonyl-CoA + Nicotinamide adenine dinucleotide phosphate - reduced in the cytosol. 3-Oxopropanoate:NADP+ oxidoreductase (decarboxylating, CoA-acetylating), encoded by WP_000799949.1 or A1SI_RS02765 or WP_001289178.1.
- Acetoacetate + ATP + Coenzyme A => Acetoacetyl-CoA + AMP + Diphosphate in the cytosol. Acetoacetyl Coenzyme A:Acetate Coa-Transferase (EC 6.2.1.16), encoded by unknown gene and (A1SI_RS11840 or WP_001295492.1).

Genes: A1SI_RS22640, A1SI_RS01875, A1SI_RS12945, A1SI_RS11840, WP_001295492.1, A1SI_RS23835, WP_000078225.1, WP_000010273.1, A1SI_RS19075, A1SI_RS22905, WP_001275885.1, A1SI_RS19080, WP_000052170.1, A1SI_RS19090, WP_001285893.1, A1SI_RS19085, A1SI_RS24225, WP_000799949.1, A1SI_RS02765, WP_001289178.1, A1SI_RS17035, A1SI_RS00120, A1SI_RS04495, A1SI_RS22410, A1SI_RS09180, WP_000095707.1, A1SI_RS04490, WP_001298325.1, WP_001350624.1, A1SI_RS19060, A1SI_RS09175, WP_001555931.1, WP_000584523.1